One subsystem of Path2Models BMID000000140731, a genome-scale metabolic model of Mycoplasma synoviae (strain 53): 6 reactions and 8 genes.
The model assigns no subsystems; reactions are grouped by the KEGG pathway of their KEGG reaction, so a group may be only a fragment of its pathway. Arrows are two-way because the pipeline did not curate directions.

- D-xylulose 5-phosphate(2-) <=> D-ribulose 5-phosphate(2-) in the intracellular. D-Ribulose-5-phosphate 3-epimerase (EC 5.1.3.1), encoded by MS53_0119 or MetaCyc_GH37_128_MONOMER. KEGG R01529.
- D-xylulose 5-phosphate(2-) <=> L-ribulose 5-phosphate(2-) in the intracellular. L-ribulose-5-phosphate 4-epimerase (EC 5.1.3.4), encoded by MS53_0031 or MetaCyc_GH37_36_MONOMER. KEGG R05850.
- L-xylulose 5-phosphate(2-) <=> L-ribulose 5-phosphate(2-) in the intracellular. L-ribulose-5-phosphate 3-epimerase (EC 5.-.-.-, 5.1.3.1, 5.1.3.22), encoded by MS53_0030 or MetaCyc_GH37_35_MONOMER. KEGG R03244.
- H(+) + 3-dehydro-L-gulonate 6-phosphate <=> L-xylulose 5-phosphate(2-) + CO(2) in the intracellular. 3-dehydro-L-gulonate-6-phosphate carboxy-lyase (EC 4.1.1.85), encoded by MS53_0029 or MetaCyc_GH37_34_MONOMER. KEGG R07125.
- H(+) + NADH(2-) + 2,3-diketogulonate <=> 3-dehydro-L-gulonate + NAD(+) in the intracellular. 3-Dehydro-L-gulonate:NAD+ 2-oxidoreductase (EC 1.1.1.130), no gene assigned. KEGG R02637.
- H(+) + 3-dehydro-L-gulonate 6-phosphate + ADP <=> ATP + 3-dehydro-L-gulonate in the intracellular. ATP:3-dehydro-L-gulonate 6-phosphotransferase (EC 2.7.1.53), no gene assigned. KEGG R07127.

Subsystem: Pentose and glucuronate interconversions